Cardiolipin Biosynthesis CL(a-13:0/a-13:0/i-19:0/i-19:0) (SMP0043890, PW044794)

Organism: Homo sapiens
Category: Disease

Description:
Cardiolipin (CL) is an important component of the inner mitochondrial membrane where it constitutes about 20% of the total lipid composition. It is essential for the optimal function of numerous enzymes that are involved in mitochondrial energy metabolism. (Wikipedia) Cardiolipin biosynthesis occurs mainly in the mitochondria, but there also exists an alternative synthesis route for CDP-diacylglycerol that takes place in the endoplasmic reticulum. This second route may supplement this pathway. All membrane-localized enzymes are coloured dark green in the image. First, dihydroxyacetone phosphate (or glycerone phosphate) from glycolysis is used by the cytosolic enzyme glycerol-3-phosphate dehydrogenase [NAD(+)] to synthesize sn-glycerol 3-phosphate. Second, the mitochondrial outer membrane enzyme glycerol-3-phosphate acyltransferase esterifies an acyl-group to the sn-1 position of sn-glycerol 3-phosphate to form 1-acyl-sn-glycerol 3-phosphate (lysophosphatidic acid or LPA). Third, the enzyme 1-acyl-sn-glycerol-3-phosphate acyltransferase converts LPA into phosphatidic acid (PA or 1,2-diacyl-sn-glycerol 3-phosphate) by esterifying an acyl-group to the sn-2 position of the glycerol backbone. PA is then transferred to the inner mitochondrial membrane to continue cardiolipin synthesis. Fourth, magnesium-dependent phosphatidate cytidylyltransferase catalyzes the conversion of PA into CDP-diacylglycerol. Fifth, CDP-diacylglycerol--glycerol-3-phosphate 3-phosphatidyltransferase synthesizes phosphatidylglycerophosphate (PGP). Sixth, phosphatidylglycerophosphatase and protein-tyrosine phosphatase dephosphorylates PGP to form phosphatidylglycerol (PG). Last, cardiolipin synthase catalyzes the synthesis of cardiolipin by transferring a phosphatidyl group from a second CDP-diacylglycerol to PG. It requires a divalent metal cation cofactor. Newly synthesized cardiolipins undergo remodeling, a process carried out by the enzyme tafazzin. A mutated tafazzin gene disrupts this post-synthetic remodeling and causes Barth syndrome (BTHS), an X-linked human disease (PMID: 16973164). BTHS patients seem to lack acyl specificity and consequently, many potential cardiolipin species can exist (PMID: 16226238).

Proteins:
Phosphatidate cytidylyltransferase 2 (CDS2, O95674); Cardiolipin synthase (CRLS1, Q9UJA2); CDP-diacylglycerol--glycerol-3-phosphate 3-phosphatidyltransferase, mitochondrial (PGS1, Q32NB8); Glycerol-3-phosphate acyltransferase 1, mitochondrial (GPAM, Q9HCL2); Glycerol-3-phosphate dehydrogenase [NAD(+)], cytoplasmic (GPD1, P21695); Phosphatidylglycerophosphatase and protein-tyrosine phosphatase 1 (PTPMT1, Q8WUK0); 1-acyl-sn-glycerol-3-phosphate acyltransferase epsilon (AGPAT5, Q9NUQ2)

Metabolites:
Anteisotridecanoyl-CoA; CDP-DG(a-13:0/a-13:0); CDP-DG(i-19:0/i-19:0); CL(a-13:0/a-13:0/i-19:0/i-19:0); Coenzyme A; Cytidine monophosphate; Cytidine triphosphate; Dihydroxyacetone phosphate; Glycerol 3-phosphate; Hydrogen Ion; LPA(a-13:0/0:0); NAD; NADH; PA(a-13:0/a-13:0); PG(a-13:0/a-13:0); PGP(a-13:0/a-13:0); Phosphate; Pyrophosphate; Water

Reactions and transport:
1. NADH + Dihydroxyacetone phosphate + Hydrogen Ion => NAD + Glycerol 3-phosphate; catalyst: Glycerol-3-phosphate dehydrogenase [NAD(+)], cytoplasmic (GPD1)
2. Anteisotridecanoyl-CoA + Glycerol 3-phosphate => Coenzyme A + LPA(a-13:0/0:0); catalyst: Glycerol-3-phosphate acyltransferase 1, mitochondrial (GPAM)
3. Anteisotridecanoyl-CoA + LPA(a-13:0/0:0) => Coenzyme A + PA(a-13:0/a-13:0); catalyst: 1-acyl-sn-glycerol-3-phosphate acyltransferase epsilon (AGPAT5)
4. Cytidine triphosphate + PA(a-13:0/a-13:0) => CDP-DG(a-13:0/a-13:0) + Pyrophosphate; catalyst: Phosphatidate cytidylyltransferase 2 (CDS2); EC 2.7.7.41
5. CDP-DG(a-13:0/a-13:0) + Glycerol 3-phosphate => Cytidine monophosphate + PGP(a-13:0/a-13:0); catalyst: CDP-diacylglycerol--glycerol-3-phosphate 3-phosphatidyltransferase, mitochondrial (PGS1); EC 2.7.8.5
6. Water + PGP(a-13:0/a-13:0) => Phosphate + PG(a-13:0/a-13:0); catalyst: Phosphatidylglycerophosphatase and protein-tyrosine phosphatase 1 (PTPMT1)
7. CDP-DG(i-19:0/i-19:0) + PG(a-13:0/a-13:0) => Cytidine monophosphate + CL(a-13:0/a-13:0/i-19:0/i-19:0); catalyst: Cardiolipin synthase (CRLS1)

Linked pathways:
Glycolysis via Dihydroxyacetone phosphate

References:
PMID 16678169, PMID 21173190, PMID 22409430, PMID 18238778, PMID 16460752, PMID 24549054, PMID 7772607, PMID 14702039, PMID 17974005